Fatty acid biosynthesis in Gardnerella vaginalis AMD
Subsystem of 682147.3 (emmamglass/bacterialvaginosis_interactions), a genome-scale metabolic model of Gardnerella vaginalis AMD. It holds 34 reactions and 7 genes.
The model file names no subsystems; reactions are grouped by the subsystem or pathway that their identifiers have in BiGG, VMH, KEGG or MetaCyc, so a group may be only a fragment of its pathway.
Identifiers like gva:HMPREF0424_1199 are KEGG genes, often of other species, which seem to stand in for this genome's matching genes.

reaction | equation | compartment | EC | gene rule | PMID
rxn38011_c: ACCOACr | ATP + Acetyl-CoA + H2CO3 -> Malonyl-CoA + ADP + Phosphate + H+ | cytosol | 6.4.1.2 | gva:HMPREF0424_1199 | -
rxn30156_c: FabD | H+ + Malonyl-CoA + ACP <-> CoA + Malonyl-acyl-carrierprotein- | cytosol | 2.3.1.39, 2.3.1.85, 2.3.1.86 | gva:HMPREF0424_1197 | -
rxn31276_c: 3-oxoacyl-[acyl-carrier-protein] synthase | Malonyl-acyl-carrierprotein- + Myristoyl-ACP <-> CO2 + 3-oxohexadecanoyl-acp + ACP | cytosol | 2.3.1.179, 2.3.1.180, 2.3.1.41 | gva:HMPREF0424_1197 | -
rxn31257_c: (3R)-3-Hydroxypalmitoyl-[acyl-carrier-protein]:NADP+ oxidoreductase | R-3-hydroxypalmitoyl-acyl-carrierprotein- + NADP + 2 H+ <-> 3-oxohexadecanoyl-acp + NADPH | cytosol | 1.1.1.100, 2.3.1.85, 2.3.1.86 | dwd:DSCW_59060 or gva:HMPREF0424_1197 | -
rxn37965_c: Acetoacetyl-[Acyl-Carrier Protein] Synthase | Acetyl-ACP + Malonyl-acyl-carrierprotein- <-> CO2 + Acetoacetyl-ACP + ACP | cytosol | 2.3.1.179, 2.3.1.180, 2.3.1.41 | gva:HMPREF0424_1197 | -
rxn31254_c: (3R)-3-Hydroxybutanoyl-[acyl-carrier protein]:NADP+ oxidoreductase | (R)-3-Hydroxybutanoyl-[acyl-carrier protein] + NADP <-> Acetoacetyl-ACP + NADPH | cytosol | 1.1.1.100, 2.3.1.85, 2.3.1.86 | dwd:DSCW_59060 or gva:HMPREF0424_1197 | -
rxn30096_c: 3-Oxoacyl-[Acyl-Carrier-Protein] Synthase Homolog | H+ + hexadecanoyl-acp + Malonyl-acyl-carrierprotein- <-> 3-Oxostearoyl-[acp] + CO2 + ACP | cytosol | 2.3.1.-, 2.3.1.179, 2.3.1.41 | gva:HMPREF0424_1197 | -
rxn38490_c: Beta-Ketoacyl-Acp Synthetase | Dodecanoyl-ACP + Malonyl-acyl-carrierprotein- <-> CO2 + 3-oxotetradecanoyl-acp + ACP | cytosol | 2.3.1.179, 2.3.1.180, 2.3.1.41 | gva:HMPREF0424_1197 | -
rxn38492_c: 3-Oxo-Meristoyl-[Acyl-Carrier Protein] Reductase | HMA + NADP <-> 3-oxotetradecanoyl-acp + NADPH | cytosol | 1.1.1.100, 2.3.1.85, 2.3.1.86 | dwd:DSCW_59060 or gva:HMPREF0424_1197 | -
rxn38487_c: 3-oxo-dodecanoyl-[acyl-carrier protein] synthase | Decanoyl-ACP + Malonyl-acyl-carrierprotein- <-> CO2 + 3-oxododecanoyl-acp + ACP | cytosol | 2.3.1.179, 2.3.1.180, 2.3.1.41 | gva:HMPREF0424_1197 | -
rxn38489_c: 3-Oxo-Dodecanoyl-[Acyl-Carrier Protein] Reductase | D-3-Hydroxydodecanoyl-[acp] + NADP <-> 3-oxododecanoyl-acp + NADPH | cytosol | 1.1.1.100, 2.3.1.85, 2.3.1.86 | dwd:DSCW_59060 or gva:HMPREF0424_1197 | -
rxn38486_c: 3-oxo-decanoyl-[acyl-carrier protein] synthase | Octanoyl-ACP + Malonyl-acyl-carrierprotein- <-> CO2 + 3-oxodecanoyl-acp + ACP | cytosol | 2.3.1.179, 2.3.1.180, 2.3.1.41 | gva:HMPREF0424_1197 | -
rxn31255_c: (3R)-3-Hydroxydecanoyl-[acyl-carrier-protein]:NADP+ oxidoreductase | (R)-3-Hydroxydecanoyl-[acyl-carrier protein] + NADP <-> 3-oxodecanoyl-acp + NADPH + H+ | cytosol | 1.1.1.100, 2.3.1.85, 2.3.1.86 | dwd:DSCW_59060 or gva:HMPREF0424_1197 | -
rxn31225_c: 3-oxoacyl-[acyl-carrier-protein] synthase III, beta-ketoacyl-ACP synthase III / 3-ketoacyl-acyl carrier protein synthase III (KAS III) | Acetyl-CoA + ACP <-> CoA + Acetyl-ACP | cytosol | 2.3.1.179, 2.3.1.180, 2.3.1.38 | gva:HMPREF0424_1197 | -
rxn38482_c: 3-oxo-hexanoyl-[acyl-carrier protein] synthase | Butyryl-ACP + Malonyl-acyl-carrierprotein- <-> CO2 + 3-Oxohexanoyl-[acp] + ACP | cytosol | 2.3.1.179, 2.3.1.180, 2.3.1.41 | gva:HMPREF0424_1197 | -
rxn38484_c: 3-Hydroxyhexanoyl-[Acyl-Carrier Protein] Reductase | D-3-Hydroxyhexanoyl-[acp] + NADP <-> 3-Oxohexanoyl-[acp] + NADPH | cytosol | 1.1.1.100, 2.3.1.85, 2.3.1.86 | dwd:DSCW_59060 or gva:HMPREF0424_1197 | -
rxn38485_c: 3-oxo-octanoyl-[acyl-carrier protein] synthase | H+ + Hexanoyl-ACP + Malonyl-acyl-carrierprotein- <-> CO2 + 3-oxooctanoyl-acp + ACP | cytosol | 2.3.1.179, 2.3.1.180, 2.3.1.41 | gva:HMPREF0424_1197 | -
rxn31256_c: (3R)-3-Hydroxyoctanoyl-[acyl-carrier-protein]:NADP+ oxidoreductase | (R)-3-Hydroxyoctanoyl-[acyl-carrier protein] + NADP <-> 3-oxooctanoyl-acp + NADPH + H+ | cytosol | 1.1.1.100, 2.3.1.85, 2.3.1.86 | dwd:DSCW_59060 or gva:HMPREF0424_1197 | -
rxn05458_c: [Acyl-Carrier-Protein] Acetyltransferase | CoA + H+ + hexadecanoyl-acp <-> Palmitoyl-CoA + ACP | cytosol | - | - | -
rxn37337_c: Acyl-Coenzyme A Ligase | Palmitate + ATP + CoA -> Palmitoyl-CoA + PPi + AMP + H+ | cytosol | 6.2.1.3 | gva:HMPREF0424_0860 or gva:HMPREF0424_0812 or gva:HMPREF0424_0949 | -
rxn31253_c: 2enoyl-acp reductase (c4:0) | Butyryl-ACP + NAD <-> But-2-enoyl-[acyl-carrier protein] + NADH + 2 H+ | cytosol | 1.3.1.9, 2.3.1.86 | sgy:Sgly_3035 or gva:HMPREF0424_1197 | -
rxn31321_c: Crotonoyl-[Acyl-Carrier-Protein] Hydratase | (R)-3-Hydroxybutanoyl-[acyl-carrier protein] <-> H2O + But-2-enoyl-[acyl-carrier protein] | cytosol | 4.2.1.58 | gva:HMPREF0424_1197 | -
rxn31275_c: C-acyltransferase(decarboxylating, oxoacyl- and enoyl-reducing) | Myristoyl-ACP + NAD <-> (2E)-Tetradecenoyl-[acp] + NADH + 2 H+ | cytosol | 1.3.1.9, 2.3.1.86 | sgy:Sgly_3035 or gva:HMPREF0424_1197 | -
rxn31326_c: Fatty-Acid Synthase | HMA <-> H2O + (2E)-Tetradecenoyl-[acp] | cytosol | 2.3.1.85, 2.3.1.86, 4.2.1.59 | gva:HMPREF0424_1197 | -
rxn25749_c: Trans Dodec-2-Enoyl-[Acp] Reductase | Dodecanoyl-ACP + NAD <-> (2E)-Dodecenoyl-[acp] + NADH + 2 H+ | cytosol | 1.3.1.9, 2.3.1.86 | sgy:Sgly_3035 or gva:HMPREF0424_1197 | -
rxn31325_c: Fatty-Acid Synthase | D-3-Hydroxydodecanoyl-[acp] <-> H2O + (2E)-Dodecenoyl-[acp] | cytosol | 2.3.1.85, 2.3.1.86, 4.2.1.58 | gva:HMPREF0424_1197 | -
rxn31277_c: 2enoyl-acp reductase (c16:0) | hexadecanoyl-acp + NAD <-> (2E)-Hexadecenoyl-[acp] + NADH + H+ | cytosol | 1.3.1.9, 2.3.1.86 | sgy:Sgly_3035 or gva:HMPREF0424_1197 | -
rxn31327_c: Fatty-Acid Synthase | 2 H+ + R-3-hydroxypalmitoyl-acyl-carrierprotein- <-> H2O + (2E)-Hexadecenoyl-[acp] | cytosol | 2.3.1.85, 2.3.1.86, 4.2.1.61 | gva:HMPREF0424_1197 | -
rxn25746_c: Trans Oct-2-Enoyl-[Acp] Reductase | Octanoyl-ACP + NAD <-> (2E)-Octenoyl-[acp] + NADH + H+ | cytosol | 1.3.1.9, 2.3.1.86 | sgy:Sgly_3035 or gva:HMPREF0424_1197 | -
rxn31323_c: Fatty-Acid Synthase | (R)-3-Hydroxyoctanoyl-[acyl-carrier protein] <-> H2O + (2E)-Octenoyl-[acp] | cytosol | 2.3.1.85, 2.3.1.86, 4.2.1.58 | gva:HMPREF0424_1197 | -
rxn31272_c: 2enoyl-acp reductase (c10:0) | Decanoyl-ACP + NAD <-> (2E)-Decenoyl-[acp] + NADH + 2 H+ | cytosol | 1.3.1.9, 2.3.1.86 | sgy:Sgly_3035 or gva:HMPREF0424_1197 | -
rxn31324_c: Fatty-Acid Synthase | (R)-3-Hydroxydecanoyl-[acyl-carrier protein] <-> H2O + H+ + (2E)-Decenoyl-[acp] | cytosol | 2.3.1.85, 2.3.1.86, 4.2.1.58 | gva:HMPREF0424_1197 | -
rxn25745_c: Trans Hex-2-Enoyl-[Acp]-Reductase | Hexanoyl-ACP + NAD <-> (2E)-Hexenoyl-[acp] + NADH + H+ | cytosol | 1.3.1.9, 2.3.1.86 | sgy:Sgly_3035 or gva:HMPREF0424_1197 | -
rxn31322_c: Fatty-Acid Synthase | D-3-Hydroxyhexanoyl-[acp] <-> H2O + (2E)-Hexenoyl-[acp] | cytosol | 2.3.1.85, 2.3.1.86, 4.2.1.58 | gva:HMPREF0424_1197 | -